One subsystem of IAI1 (AuReMe/MeneVal), a genome-scale metabolic model of an organism or community that the file does not name: 12 reactions and 23 genes.

reaction | equation | compartment | EC | gene rule | PMID
enolase | 2-phospho-D-glycerate ⇌ H2O + phosphoenolpyruvate | cytosol | - | (ECIAI1_1631) or (ECIAI1_4169) or (ECIAI1_2887) | -
pyruvate kinase I | H+ + phosphoenolpyruvate + ADP → pyruvate + ATP | cytosol | - | (ECIAI1_1927) or (ECIAI1_1728) | -
phosphoenolpyruvate synthase | H2O + ATP + pyruvate ⇌ 2 H+ + phosphate + phosphoenolpyruvate + AMP | cytosol | - | ECIAI1_1756 | -
phosphoglycero mutase III, cofactor-independent | 2-phospho-D-glycerate ⇌ 3-phospho-D-glycerate | cytosol | - | (ECIAI1_3785) or (ECIAI1_0723) or (ECIAI1_4620) | -
phosphoglycerate kinase | 3-phospho-D-glycerate + ATP ⇌ 3-phospho-D-glyceroyl phosphate + ADP | cytosol | - | ECIAI1_3046 | -
glyceraldehyde-3-phosphate dehydrogenase C | D-glyceraldehyde 3-phosphate + phosphate + NAD+ ⇌ H+ + 3-phospho-D-glyceroyl phosphate + NADH | cytosol | - | (ECIAI1_1411) or (ECIAI1_1843) | -
phosphoglycero mutase III, cofactor-independent | 2-phospho-D-glycerate ⇌ 3-phospho-D-glycerate | cytosol | - | (ECIAI1_4620) or (ECIAI1_0723) or (ECIAI1_3785) | -
glucosephosphate isomerase | D-glucopyranose 6-phosphate ⇌ β-D-fructofuranose 6-phosphate | cytosol | - | ECIAI1_4250 | -
6-phosphofructokinase II | ATP + β-D-fructofuranose 6-phosphate → H+ + ADP + β-D-fructose 1,6-bisphosphate | cytosol | - | (ECIAI1_4121) or (ECIAI1_1781) | -
fructose-bisphosphate aldolase, class II | β-D-fructose 1,6-bisphosphate ⇌ glycerone phosphate + D-glyceraldehyde 3-phosphate | cytosol | - | (ECIAI1_3045) or (ECIAI1_2171) or (ECIAI1_1836) | -
triosephosphate isomerase | D-glyceraldehyde 3-phosphate ⇌ glycerone phosphate | cytosol | - | ECIAI1_4124 | -
fructose 1,6-bisphosphatase II | β-D-fructose 1,6-bisphosphate + H2O → phosphate + β-D-fructofuranose 6-phosphate | cytosol | - | (ECIAI1_4130) or (ECIAI1_4464) or (ECIAI1_3055) or (ECIAI1_0734) | -

Genes: ECIAI1_1631, ECIAI1_4169, ECIAI1_2887, ECIAI1_3785, ECIAI1_0723, ECIAI1_4620, ECIAI1_4121, ECIAI1_1781, ECIAI1_3045, ECIAI1_2171, ECIAI1_1836, ECIAI1_4130, ECIAI1_4464, ECIAI1_3055, ECIAI1_0734, ECIAI1_1411, ECIAI1_1843, ECIAI1_1927, ECIAI1_1728, ECIAI1_1756, ECIAI1_4250, ECIAI1_3046, ECIAI1_4124

Subsystem: glycolysis I (from glucose 6-phosphate)